Generic genome-scale metabolic model of Homo sapiens (jyryu3161/troppo): Carnitine shuttle (cytosolic)
Organism: Homo sapiens
55 reactions and 3 genes.

- CoA + O-acetylcarnitine <=> acetyl-CoA + L-carnitine in the cytosol. HMR_2591 (EC 2.3.1.21), encoded by CPT1A or CPT1C or CPT1B. PMID 14598172, 2351134, 6361812, 8132483.
- butyryl-CoA + L-carnitine <=> CoA + O-butanoylcarnitine in the cytosol. HMR_0159 (EC 2.3.1.21), encoded by CPT1A or CPT1C or CPT1B. PMID 12133002, 4475632, 5810070.
- CoA + O-propanoylcarnitine <=> L-carnitine + propanoyl-CoA in the cytosol. HMR_2594 (EC 2.3.1.21), encoded by CPT1A or CPT1C or CPT1B. PMID 12133002, 4475632, 5810070.
- CoA + malonyl-carnitin <=> L-carnitine + malonyl-CoA in the cytosol. HMR_2599 (EC 2.3.1.21), encoded by CPT1A or CPT1C or CPT1B. PMID 1735445, 1988962, 2355017, 6361812, 7892212.
- CoA + dodecanoylcarnitine <=> lauroyl-CoA + L-carnitine in the cytosol. Carnitine O-Palmitoyltransferase (EC 2.3.1.21), encoded by CPT1A or CPT1C or CPT1B.
- CoA + tridecanoylcarnitine <=> L-carnitine + tridecanoyl-CoA in the cytosol. HMR_2605 (EC 2.3.1.21), encoded by CPT1A or CPT1C or CPT1B.
- CoA + tetradecanoylcarnitine <=> L-carnitine + myristoyl-CoA in the cytosol. Carnitine O-Palmitoyltransferase (EC 2.3.1.21), encoded by CPT1A or CPT1C or CPT1B.
- (9E)-tetradecenoyl-CoA + L-carnitine <=> CoA + tetradecenoylcarnitine(5) in the cytosol. Carnitine O-Palmitoyltransferase (EC 2.3.1.21), encoded by CPT1A or CPT1C or CPT1B.
- (7Z)-tetradecenoyl-CoA + L-carnitine <=> CoA + tetradecenoylcarnitine(7) in the cytosol. HMR_2614 (EC 2.3.1.21), encoded by CPT1A or CPT1C or CPT1B.
- 5-tetradecenoyl-CoA + L-carnitine <=> CoA + tetradecenoylcarnitine(9) in the cytosol. Carnitine O-Palmitoyltransferase (EC 2.3.1.21), encoded by CPT1A or CPT1C or CPT1B.
- CoA + pentadecanoylcarnitine <=> L-carnitine + pentadecanoyl-CoA in the cytosol. HMR_2623 (EC 2.3.1.21), encoded by CPT1A or CPT1C or CPT1B.
- CoA + L-palmitoylcarnitine <=> L-carnitine + palmitoyl-CoA in the cytosol. HMR_2626 (EC 2.3.1.21), encoded by CPT1A or CPT1C or CPT1B. PMID 1735445, 1988962, 2355017, 6361812, 7892212, 14517221, 9691089, 11790793, 14711372, 11356169, 9344464.
- 7-hexadecenoyl-CoA + L-carnitine <=> CoA + hexadecenoylcarnitine(9) in the cytosol. Carnitine O-Palmitoyltransferase (EC 2.3.1.21), encoded by CPT1A or CPT1C or CPT1B.
- CoA + palmitoleoyl-carnitine <=> L-carnitine + palmitoleoyl-CoA in the cytosol. HMR_2636 (EC 2.3.1.21), encoded by CPT1A or CPT1C or CPT1B. PMID 1735445, 1988962, 2355017, 6361812, 7892212.
- CoA + heptadecanoylcarnitine <=> heptadecanoyl-CoA + L-carnitine in the cytosol. HMR_2642 (EC 2.3.1.21), encoded by CPT1A or CPT1C or CPT1B.
- (10Z)-heptadecenoyl-CoA + L-carnitine <=> CoA + heptadecenoylcarnitine(7) in the cytosol. Carnitine O-Palmitoyltransferase (EC 2.3.1.21), encoded by CPT1A or CPT1C or CPT1B.
- 9-heptadecenoyl-CoA + L-carnitine <=> CoA + heptadecenoylcarnitine(8) in the cytosol. Carnitine O-Palmitoyltransferase (EC 2.3.1.21), encoded by CPT1A or CPT1C or CPT1B.
- CoA + stearoylcarnitine <=> L-carnitine + stearoyl-CoA in the cytosol. HMR_2654 (EC 2.3.1.21), encoded by CPT1A or CPT1C or CPT1B.
- (13Z)-octadecenoyl-CoA + L-carnitine <=> CoA + octadecenoylcarnitine(5) in the cytosol. Carnitine O-Palmitoyltransferase (EC 2.3.1.21), encoded by CPT1A or CPT1C or CPT1B.
- CoA + octadecenoylcarnitine(7) <=> cis-vaccenoyl-CoA + L-carnitine in the cytosol. HMR_2660 (EC 2.3.1.21), encoded by CPT1A or CPT1C or CPT1B.
- CoA + L-oleoylcarnitine <=> L-carnitine + oleoyl-CoA in the cytosol. HMR_2663 (EC 2.3.1.21), encoded by CPT1A or CPT1C or CPT1B. PMID 1735445, 1988962, 2355017, 6361812, 7892212.
- (9E)-octadecenoyl-CoA + L-carnitine <=> (9E)-octadecenoylcarnitine + CoA in the cytosol. Carnitine O-Palmitoyltransferase (EC 2.3.1.21), encoded by CPT1A or CPT1C or CPT1B.
- (7Z)-octadecenoyl-CoA + L-carnitine <=> CoA + octadecenoylcarnitine(11) in the cytosol. Carnitine O-Palmitoyltransferase (EC 2.3.1.21), encoded by CPT1A or CPT1C or CPT1B.
- (6Z,9Z)-octadecadienoyl-CoA + L-carnitine <=> (6Z,9Z)-octadecadienoylcarnitine + CoA in the cytosol. HMR_2672 (EC 2.3.1.21), encoded by CPT1A or CPT1C or CPT1B.
- CoA + nonadecanoylcarnitine <=> L-carnitine + nonadecanoyl-CoA in the cytosol. Carnitine O-Palmitoyltransferase (EC 2.3.1.21), encoded by CPT1A or CPT1C or CPT1B.
- CoA + eicosanoylcarnitine <=> eicosanoyl-CoA + L-carnitine in the cytosol. HMR_2678 (EC 2.3.1.21), encoded by CPT1A or CPT1C or CPT1B.
- (13Z)-eicosenoyl-CoA + L-carnitine <=> CoA + eicosenoylcarnitine(7) in the cytosol. Carnitine O-Palmitoyltransferase (EC 2.3.1.21), encoded by CPT1A or CPT1C or CPT1B.
- (11Z)-eicosenoyl-CoA + L-carnitine <=> CoA + eicosenoylcarnitine(9) in the cytosol. Carnitine O-Palmitoyltransferase (EC 2.3.1.21), encoded by CPT1A or CPT1C or CPT1B.
- 9-eicosenoyl-CoA + L-carnitine <=> CoA + eicosenoylcarnitine(11) in the cytosol. Carnitine O-Palmitoyltransferase (EC 2.3.1.21), encoded by CPT1A or CPT1C or CPT1B.
- (8Z,11Z)-eicosadienoyl-CoA + L-carnitine <=> (8Z,11Z)-eicosadienoylcarnitine + CoA in the cytosol. Carnitine O-Palmitoyltransferase (EC 2.3.1.21), encoded by CPT1A or CPT1C or CPT1B.
- (5Z,8Z,11Z)-eicosatrienoyl-CoA + L-carnitine <=> (5Z,8Z,11Z)-eicosatrienoylcarnitine + CoA in the cytosol. Carnitine O-Palmitoyltransferase (EC 2.3.1.21), encoded by CPT1A or CPT1C or CPT1B.
- CoA + heneicosanoylcarnitine <=> heneicosanoyl-CoA + L-carnitine in the cytosol. Carnitine O-Palmitoyltransferase (EC 2.3.1.21), encoded by CPT1A or CPT1C or CPT1B.
- CoA + docosanoylcarnitine <=> docosanoyl-CoA + L-carnitine in the cytosol. Carnitine O-Palmitoyltransferase (EC 2.3.1.21), encoded by CPT1A or CPT1C or CPT1B.
- (13Z)-docosenoyl-CoA + L-carnitine <=> CoA + docosenoylcarnitine in the cytosol. Carnitine O-Palmitoyltransferase (EC 2.3.1.21), encoded by CPT1A or CPT1C or CPT1B.
- (11Z)-docosenoyl-CoA + L-carnitine <=> CoA + docosenoylcarnitine(11) in the cytosol. Carnitine O-Palmitoyltransferase (EC 2.3.1.21), encoded by CPT1A or CPT1C or CPT1B.
- CoA + octadecatrienoylcarnitine <=> L-carnitine + linolenoyl-CoA in the cytosol. Carnitine O-Palmitoyltransferase (EC 2.3.1.21), encoded by CPT1A or CPT1C or CPT1B.
- (6Z,9Z,12Z,15Z)-octadecatetraenoyl-CoA + L-carnitine <=> (6Z,9Z,12Z,15Z)-octadecatetraenoylcarnitine + CoA in the cytosol. HMR_2714 (EC 2.3.1.21), encoded by CPT1A or CPT1C or CPT1B.
- (8Z,11Z,14Z,17Z)-eicosatetraenoyl-CoA + L-carnitine <=> (8Z,11Z,14Z,17Z)-eicosatetraenoylcarnitine + CoA in the cytosol. HMR_2717 (EC 2.3.1.21), encoded by CPT1A or CPT1C or CPT1B.
- (5Z,8Z,11Z,14Z,17Z)-eicosapentaenoyl-CoA + L-carnitine <=> (5Z,8Z,11Z,14Z,17Z)-eicosapentaenoylcarnitine + CoA in the cytosol. HMR_2720 (EC 2.3.1.21), encoded by CPT1A or CPT1C or CPT1B.
- (7Z,10Z,13Z,16Z,19Z)-docosapentaenoyl-CoA + L-carnitine <=> (7Z,10Z,13Z,16Z,19Z)-docosapentaenoylcarnitine + CoA in the cytosol. HMR_2726 (EC 2.3.1.21), encoded by CPT1A or CPT1C or CPT1B.
- (4Z,7Z,10Z,13Z,16Z,19Z)-docosahexaenoyl-CoA + L-carnitine <=> CoA + docosahexaenoylcarnitine in the cytosol. HMR_2730 (EC 2.3.1.21), encoded by CPT1A or CPT1C or CPT1B.
- (11Z,14Z,17Z)-eicosatrienoyl-CoA + L-carnitine <=> (11Z,14Z,17Z)-eicosatrienoylcarnitine + CoA in the cytosol. Carnitine O-Palmitoyltransferase (EC 2.3.1.21), encoded by CPT1A or CPT1C or CPT1B.
- 13,16,19-docosatrienoyl-CoA + L-carnitine <=> 13,16,19-docosatrienoylcarnitine + CoA in the cytosol. Carnitine O-Palmitoyltransferase (EC 2.3.1.21), encoded by CPT1A or CPT1C or CPT1B.
- 10,13,16,19-docosatetraenoyl-CoA + L-carnitine <=> 10,13,16,19-docosatetraenoylcarnitine + CoA in the cytosol. Carnitine O-Palmitoyltransferase (EC 2.3.1.21), encoded by CPT1A or CPT1C or CPT1B.
- CoA + linoleic-carnitine <=> L-carnitine + linoleoyl-CoA in the cytosol. HMR_2742 (EC 2.3.1.21), encoded by CPT1A or CPT1C or CPT1B. PMID 1735445, 1988962, 2355017, 6361812, 7892212.
- CoA + gamma-linolenoylcarnitine <=> gamma-linolenoyl-CoA + L-carnitine in the cytosol. HMR_2746 (EC 2.3.1.21), encoded by CPT1A or CPT1C or CPT1B.
- CoA + eicosatrienoylcarnitine <=> dihomo-gamma-linolenoyl-CoA + L-carnitine in the cytosol. HMR_2752 (EC 2.3.1.21), encoded by CPT1A or CPT1C or CPT1B.
- arachidonyl-carnitine + CoA <=> arachidonyl-CoA + L-carnitine in the cytosol. HMR_2755 (EC 2.3.1.21), encoded by CPT1A or CPT1C or CPT1B. PMID 1735445, 1988962, 2355017, 6361812, 7892212.
- (7Z,10Z,13Z,16Z)-docosatetraenoyl-CoA + L-carnitine <=> CoA + ocosatetraenoylcarnitine in the cytosol. HMR_2759 (EC 2.3.1.21), encoded by CPT1A or CPT1C or CPT1B.
- (4Z,7Z,10Z,13Z,16Z)-docosapentaenoyl-CoA + L-carnitine <=> (4Z,7Z,10Z,13Z,16Z)-docosapentaenoylcarnitine + CoA in the cytosol. HMR_2762 (EC 2.3.1.21), encoded by CPT1A or CPT1C or CPT1B.
- (11Z,14Z)-eicosadienoyl-CoA + L-carnitine <=> CoA + eicosadienoylcarnitine in the cytosol. Carnitine O-Palmitoyltransferase (EC 2.3.1.21), encoded by CPT1A or CPT1C or CPT1B.
- (13Z,16Z)-docosadienoyl-CoA + L-carnitine <=> (13Z,16Z)-docosadienoylcarnitine + CoA + H+ in the cytosol. Carnitine O-Palmitoyltransferase (EC 2.3.1.21), encoded by CPT1A or CPT1C or CPT1B.
- 10,13,16-docosatrienoyl-CoA + L-carnitine <=> 10,13,16-docosatrienoylcarnitine + CoA in the cytosol. Carnitine O-Palmitoyltransferase (EC 2.3.1.21), encoded by CPT1A or CPT1C or CPT1B.
- 12,15,18,21-tetracosatetraenoyl-CoA + L-carnitine <=> 12,15,18,21-tetracosatetraenoylcarnitine + CoA in the cytosol. HMR_2877 (EC 2.3.1.21), encoded by CPT1A or CPT1C or CPT1B.
- CoA + L-octanoylcarnitine <=> L-carnitine + octanoyl-CoA in the cytosol. HMR_3032 (EC 2.3.1.21), encoded by CPT1A or CPT1C or CPT1B. PMID 1735445, 1988962, 2355017, 6361812, 7892212.